Pyrimidine synthesis in Streptococcus mutans NLML5
Subsystem of AGORA2 Streptococcus mutans NLML5, a genome-scale metabolic model of Streptococcus mutans NLML5, version 2.01. It holds 22 reactions and 16 genes.

- 2 ATP + L-glutamine + Water + Bicarbonate -> 2 ADP + Carbamoyl phosphate + L-glutamate + 2 proton + hydrogenphosphate in the cytosol. Carbamoyl-Phosphate Synthase (Glutamine-Hydrolysing) (EC 6.3.5.5), encoded by 857128.3.1607_1.peg or 857128.3.1608_4.peg.
- L-aspartate + Carbamoyl phosphate -> N-Carbamoyl-L-aspartate + proton + hydrogenphosphate in the cytosol. aspartate carbamoyltransferase (EC 2.1.3.2), encoded by 857128.3.1609_5.peg.
- (S)-dihydroorotate + Water <-> N-Carbamoyl-L-aspartate + proton in the cytosol. Dihydroorotase (EC 3.5.2.3), encoded by 857128.3.1709_6.peg.
- ATP + L-glutamine + Water + UTP -> ADP + CTP + L-glutamate + 2 proton + hydrogenphosphate in the cytosol. CTP Synthase (Glutamine) (EC 6.3.4.2), encoded by 857128.3.53_19.peg.
- (S)-dihydroorotate + Fumarate -> Orotate + Succinate in the cytosol. Fumarate dependent DHORD (EC 1.3.98.1), encoded by 857128.3.1492_9.peg.
- Orotate + 5-Phospho-alpha-D-ribose 1-diphosphate -> Orotidine 5-phosphate + Diphosphate in the cytosol. Orotidine-5-phosphate pyrophosphate phosphoribosyltransferase (EC 2.4.2.10), encoded by 857128.3.1036_13.peg.
- proton + Orotidine 5-phosphate -> Carbon dioxide + UMP in the cytosol. Orotidine-5-Phosphate Decarboxylase (EC 4.1.1.23), encoded by 857128.3.1035_14.peg.
- ATP + Uridine -> ADP + proton + UMP in the cytosol. Uridine Kinase (ATP:Uridine) (EC 2.7.1.213, 2.7.1.48), encoded by SMU70_RS04545 or WP_002264340.1.
- Cytidine + dCTP -> CMP + dCDP + proton in the cytosol. cytidine kinase (dCTP:Cytidine) (EC 2.7.1.48), encoded by SMU70_RS04545.
- Cytidine + dUTP -> CMP + dUDP + proton in the cytosol. cytidine kinase (dUTP:Cytidine) (EC 2.7.1.48), encoded by SMU70_RS04545.
- Cytidine + dATP -> CMP + dADP + proton in the cytosol. cytidine kinase (dATP:Cytidine) (EC 2.7.1.48), encoded by SMU70_RS04545.
- Cytidine + dGTP -> CMP + dGDP + proton in the cytosol. cytidine kinase (dGTP:Cytidine) (EC 2.7.1.48), encoded by SMU70_RS04545.
- Cytidine + dTTP -> CMP + dTDP + proton in the cytosol. cytidine kinase (dTTP:Cytidine) (EC 2.7.1.48), encoded by SMU70_RS04545.
- GTP + Uridine -> GDP + proton + UMP in the cytosol. uridine kinase (GTP:Uridine) (EC 2.7.1.48), encoded by SMU70_RS04545 or WP_002264340.1.
- ITP(3-) + Uridine -> proton + IDP(3-) + UMP in the cytosol. uridine kinase (ITP:Uridine) (EC 2.7.1.48), encoded by SMU70_RS04545 or WP_002264340.1.
- Uridine + UTP -> proton + UDP + UMP in the cytosol. uridine kinase (UTP:Uridine) (EC 2.7.1.48), encoded by SMU70_RS04545.
- dCTP + Uridine -> dCDP + proton + UMP in the cytosol. uridine kinase (dCTP:Uridine) (EC 2.7.1.48), encoded by SMU70_RS04545.
- dUTP + Uridine -> dUDP + proton + UMP in the cytosol. uridine kinase (dUTP:Uridine) (EC 2.7.1.48), encoded by SMU70_RS04545.
- dATP + Uridine -> dADP + proton + UMP in the cytosol. uridine kinase (dATP:Uridine) (EC 2.7.1.48), encoded by SMU70_RS04545.
- dGTP + Uridine -> dGDP + proton + UMP in the cytosol. uridine kinase (dGTP:Uridine) (EC 2.7.1.48), encoded by SMU70_RS04545.
- dTTP + Uridine -> dTDP + proton + UMP in the cytosol. uridine kinase (dTTP:Uridine) (EC 2.7.1.48), encoded by SMU70_RS04545.
- alpha-D-Ribose 5-phosphate + uracil <-> Water + Pseudouridine 5-phosphate in the cytosol. yUMP synthetase (EC 4.2.1.70), encoded by (SMU70_RS08975 and SMU70_RS01580) or ((SMU70_RS04880 or I6L88_RS01220 [WP_002265736.1]) and SMU70_RS07635 and unknown genes and SMU70_RS01280 and unknown gene).

Genes: 857128.3.1609_5.peg, 857128.3.1607_1.peg, 857128.3.1608_4.peg, 857128.3.53_19.peg, 857128.3.1492_9.peg, 857128.3.1709_6.peg, 857128.3.1035_14.peg, 857128.3.1036_13.peg, SMU70_RS04545, WP_002264340.1, SMU70_RS08975, SMU70_RS01580, SMU70_RS04880, I6L88_RS01220, SMU70_RS07635, SMU70_RS01280